Flavone and flavonol biosynthesis in Arabidopsis thaliana
Subsystem of Arabidopsis (sysbiolux/ISB705MetabolicNetworkModeling), a genome-scale metabolic model of Arabidopsis thaliana. It holds 4 reactions and 3 genes.
The model file names no subsystems; reactions are grouped by the subsystem or pathway that their identifiers have in BiGG, VMH, KEGG or MetaCyc, so a group may be only a fragment of its pathway.

reaction | equation | compartment | EC | gene rule | PMID
R02157_c: S-Adenosyl-L-methionine:3,5,7,3',4'-pentahydroxyfavone | H+ + S-Adenosyl-L-homocysteine + 3',4',5,7-Tetrahydroxy-3-methoxyflavone <=> S-Adenosyl-L-methionine + Quercetin | cytoplasm | - | OMT1 [AT5G54160] | -
R02158_c: UDPglucose:flavonol 3-O-D-glucosyltransferase | UDP-glucose + Quercetin <=> H+ + UDP + Quercetin 3-O-glucoside | cytoplasm | - | UGT78D2 [AT5G17050] | -
R04900_c: UDP-L-rhamnose:flavonol-3-O-D-glucoside L-rhamnosyltransferase | H+ + UDP + Rutin <=> Quercetin 3-O-glucoside + UDP-L-rhamnose | cytoplasm | - | UGT78D1 [AT1G30530] | -
R06611_c: UDPglucose:flavonol 3-O-D-glucosyltransferase | H+ + UDP + Astragalin <=> UDP-glucose + Kaempferol | cytoplasm | - | UGT78D2 [AT5G17050] | -

Genes: OMT1, UGT78D2, UGT78D1